One subsystem of AGORA2 Aeromonas caviae Ae398, a genome-scale metabolic model of Aeromonas caviae Ae398, version 2.01: 35 reactions and 38 genes.

reaction | equation | compartment | EC | gene rule | PMID
6-phospho-beta-glucosidase | H2O + Salicin 6-phosphate → 2-(Hydroxymethyl)phenol + D-Glucose 6-phosphate | cytosol | 3.2.1.86 | g.3542.peg.2715 or g.3542.peg.1842 | -
alpha-D-Glucose 6-phosphate ketol-isomerase | D-Glucose 6-phosphate ⇌ beta-D-glucose 6-phosphate | cytosol | 5.3.1.9 | g.3542.peg.3446 | -
beta-D-Glucose 6-phosphate ketol-isomerase | beta-D-glucose 6-phosphate ⇌ D-Fructose 6-phosphate | cytosol | 5.3.1.9 | g.3542.peg.3446 | -
Phosphofructokinase | ATP + D-Fructose 6-phosphate → ADP + D-Fructose 1,6-bisphosphate + H+ | cytosol | 2.7.1.11 | 878320.4.2690_22.peg | -
Fructose-Bisphosphate Aldolase | D-Fructose 1,6-bisphosphate ⇌ Dihydroxyacetone phosphate + Glyceraldehyde 3-phosphate | cytosol | 4.1.2.13 | 878320.4.3537_5.peg | -
Triose-Phosphate Isomerase | Dihydroxyacetone phosphate ⇌ Glyceraldehyde 3-phosphate | cytosol | 5.3.1.1 | 878320.4.2689_45.peg or 878320.4.3223_45.peg | -
Glyceraldehyde-3-Phosphate Dehydrogenase | Glyceraldehyde 3-phosphate + NAD+ + phosphate ⇌ 3-Phospho-D-glyceroyl phosphate + H+ + NADH | cytosol | 1.2.1.12, 1.2.1.59 | 878320.4.666_11.peg | -
Acylphosphatase | 3-Phospho-D-glyceroyl phosphate + H2O → 3-Phospho-D-glycerate + H+ + phosphate | cytosol | 3.6.1.7 | g.3542.peg.1784 | -
Phosphoglycerate Kinase | 3-Phospho-D-glycerate + ATP ⇌ 3-Phospho-D-glyceroyl phosphate + ADP | cytosol | 2.7.2.3 | 878320.4.3538_30.peg | -
D-Glyceraldehyde-3-phosphate:NADP+ oxidoreductase(phosphorylating) | Glyceraldehyde 3-phosphate + NADP+ + phosphate ⇌ 3-Phospho-D-glyceroyl phosphate + H+ + NADPH | cytosol | 1.2.1.13, 1.2.1.59 | 878320.4.3275_15.peg | -
Phosphoglycerate Mutase | D-Glycerate 2-phosphate ⇌ 3-Phospho-D-glycerate | cytosol | 5.4.2.1, 5.4.2.11, 5.4.2.12 | - | -
Fructose-Bisphosphatase | D-Fructose 1,6-bisphosphate + H2O → D-Fructose 6-phosphate + phosphate | cytosol | 3.1.3.11 | 878320.4.2379_8.peg | -
Glucose-6-Phosphate Isomerase | D-Glucose 6-phosphate ⇌ D-Fructose 6-phosphate | cytosol | 5.3.1.9 | 878320.4.4017_27.peg | -
Phosphoglucomutase | D-Glucose 1-phosphate ⇌ D-Glucose 6-phosphate | cytosol | 5.4.2.2, 5.4.2.5, 5.4.2.8 | g.3542.peg.1435 | -
Salicin 6 phosphate glucohydrolase | H2O + Salicin 6-phosphate → 2-(Hydroxymethyl)phenol + beta-D-glucose 6-phosphate | cytosol | 3.2.1.86 | g.3542.peg.1430 or (g.3542.peg.2715 or g.3542.peg.1842) or (g.3542.peg.1842 or g.3542.peg.2715) | -
Arbutin 6-phosphate glucohydrolase | Arbutin 6-phosphate + H2O → D-Glucose 6-phosphate + Hydroquinone | cytosol | 3.2.1.86 | g.3542.peg.1842 or g.3542.peg.2715 | -
Arbutin 6-phosphate glucohydrolase | Arbutin 6-phosphate + H2O → beta-D-glucose 6-phosphate + Hydroquinone | cytosol | 3.2.1.86 | g.3542.peg.1430 or (g.3542.peg.2715 or g.3542.peg.1842) or (g.3542.peg.1842 or g.3542.peg.2715) | -
alcohol dehydrogenase (ethanol) | Ethanol + NAD+ ⇌ Acetaldehyde + H+ + NADH | cytosol | 1.1.1.1, 1.1.1.71 | (g.3542.peg.2350 or g.3542.peg.886 or g.3542.peg.1171 or g.3542.peg.343) or (g.3542.peg.343 or g.3542.peg.886 or g.3542.peg.1171 or g.3542.peg.2350) | -
Aldehyde Dehydrogenase (Acetaldehyde, NAD) | Acetaldehyde + H2O + NAD+ → Acetate + 2 H+ + NADH | cytosol | 1.2.1.3, 1.2.1.5 | g.3542.peg.1519 or g.3542.peg.476 | -
Acetyl Coenzyme A Synthetase | Acetate + ATP + CoA → Acetyl-CoA + AMP + Diphosphate | cytosol | 6.2.1.1 | 878320.4.peg.1872 | -
pyruvate dehydrogenase (dihydrolipoamide) reversible | S-Acetyldihydrolipoamide + CoA ⇌ Acetyl-CoA + dihydrolipoamide | cytosol | 2.3.1.12 | g.3542.peg.2234 | -
pyruvate dehydrogenase (dihydrolipoamide dehydrogenase) | dihydrolipoamide + NAD+ → H+ + lipoamide + NADH | cytosol | 1.8.1.4 | g.3542.peg.2306 or g.3542.peg.2306 | -
aldehyde dehydrogenase D glyceraldehyde NAD | D-Glyceraldehyde + H2O + NAD+ → D-glycerate + 2 H+ + NADH | cytosol | - | g.3542.peg.476 or g.3542.peg.1519 | -
6-phospho-beta-glucosidase | 6-Phospho-beta-D-glucosyl-(1,4)-D-glucose + H2O → D-Glucose 6-phosphate + D-glucose | cytosol | 3.2.1.86 | (g.3542.peg.1842 or g.3542.peg.2715) or (g.3542.peg.2715 or g.3542.peg.1842) | -
aldose 1-epimerase (glucose), reversible | beta D-glucose ⇌ D-glucose | cytosol | 5.1.3.3 | g.3542.peg.3796 | -
Polyphosphate glucokinase (EC 2.7.1.63) | D-glucose + triphosphate(5-) → D-Glucose 6-phosphate + H+ + Diphosphate | cytosol | - | 878320.4.peg.982 | -
Hexokinase (D-Glucose:ATP) | ATP + D-glucose → ADP + D-Glucose 6-phosphate + H+ | cytosol | 2.7.1.1, 2.7.1.2 | 878320.4.peg.3192 | -
Enolase | D-Glycerate 2-phosphate ⇌ H2O + Phosphoenolpyruvate | cytosol | 4.2.1.11 | 878320.4.3506_3.peg | -
Pyruvate Kinase | ADP + H+ + Phosphoenolpyruvate → ATP + Pyruvate | cytosol | 2.7.1.40 | 878320.4.1421_36.peg or 878320.4.3194_36.peg | -
L-Lactate Dehydrogenase | L-lactate + NAD+ ⇌ H+ + NADH + Pyruvate | cytosol | 1.1.1.27 | - | -
phosphoenolpyruvate synthase | ATP + H2O + Pyruvate → AMP + 2 H+ + Phosphoenolpyruvate + phosphate | cytosol | 2.7.9.2 | g.3542.peg.2116 | -
fructose-1-phosphate kinase | ATP + D-Fructose 1-phosphate → ADP + D-Fructose 1,6-bisphosphate + H+ | cytosol | 2.7.1.56 | 878320.4.peg.2655 | -
glucose-1-phosphate adenylyltransferase | ATP + D-Glucose 1-phosphate + H+ → ADP alpha-D-glucoside(2-) + Diphosphate | cytosol | 2.7.7.27 | unknown gene and (g.3542.peg.2099 or g.3542.peg.1882) | -
ATPD-glucose 6-phosphotransferase | ATP + beta D-glucose → ADP + beta-D-glucose 6-phosphate + H+ | cytosol | 2.7.1.1 | g.3542.peg.2374 | -
Phosphofructokinase | ATP + D-Tagatose 6-phosphate → ADP + H+ + D-Tagatose 1,6-biphosphate | cytosol | 2.7.1.11 | (g.3542.peg.1851 and unknown gene) or g.3542.peg.1669 or g.3542.peg.3378 | -

Genes: g.3542.peg.2715, g.3542.peg.1842, g.3542.peg.1430, 878320.4.peg.1872, g.3542.peg.1784, g.3542.peg.2350, g.3542.peg.886, g.3542.peg.1171, g.3542.peg.343, g.3542.peg.1519, g.3542.peg.476, 878320.4.3506_3.peg, 878320.4.3537_5.peg, 878320.4.2379_8.peg, 878320.4.peg.2655, g.3542.peg.3446, g.3542.peg.3796, 878320.4.666_11.peg, 878320.4.3275_15.peg, g.3542.peg.2099, g.3542.peg.1882, 878320.4.peg.982, 878320.4.peg.3192, g.3542.peg.2374, g.3542.peg.2234, g.3542.peg.2306, 878320.4.2690_22.peg, g.3542.peg.1851, g.3542.peg.1669, g.3542.peg.3378, 878320.4.4017_27.peg, 878320.4.3538_30.peg, g.3542.peg.1435, g.3542.peg.2116, 878320.4.1421_36.peg, 878320.4.3194_36.peg, 878320.4.2689_45.peg, 878320.4.3223_45.peg

Subsystem: Glycolysis/gluconeogenesis